One subsystem of pstv7 (gregmedlock/psy_recon), a genome-scale metabolic model of an organism or community that the file does not name: 3 reactions and 3 genes.

- NADH + H+ + Ubiquinone-8 => NAD + Ubiquinol-8 in the cytosol. NADH dehydrogenase (ubiquinone-8 ) (EC 1.6.5.3, 1.6.5.8, 1.6.5.9), encoded by PSPTO_0917.
- Q + NADPH <=> semiquinone-8 + NADP in the cytosol. quinone oxidoreductase, encoded by PSPTO_0173.
- H2O + PPi => H+ + 2 Phosphate in the cytosol. inorganic diphosphatase (EC 3.6.1.1), encoded by PSPTO_0722.

Subsystem: Oxidative phosphorylation